One subsystem of AGORA2 Staphylococcus aureus M1277, a genome-scale metabolic model of Staphylococcus aureus M1277, version 2.01: 3 reactions and 1 gene.

- Water + 1D-myo-inositol 1-phosphate(2-) => myo-inositol + hydrogenphosphate in the cytosol. Myo-Inositol 1-Phosphatase (EC 3.1.3.25), encoded by U7K_RS06860.
- Water + 1D-myo-inositol 3-phosphate(2-) => myo-inositol + hydrogenphosphate in the cytosol. Myo-Inositol 3-Phosphatase (EC 3.1.3.25), encoded by U7K_RS06860.
- Water + 1D-myo-inositol 4-phosphate(2-) => myo-inositol + hydrogenphosphate in the cytosol. Myo-Inositol 4-Phosphatase (EC 3.1.3.25), encoded by U7K_RS06860.

Subsystem: Inositol phosphate metabolism